Pathway: Porphyrin metabolism - Pantoea sp. X85
KEGG pathway pane00860
Organism: Pantoea sp. X85 (Prokaryotes > Bacteria > Enterobacteria > Pantoea)
Genes are placed on KEGG's reference pathway by orthology. The organism may not use every step.
Only part of this genome's gene assignments is listed here.
Class: Metabolism > Metabolism of cofactors and vitamins

Porphyrins are a group of chemical compounds with the backbone ring structure consisting of four linked pyrrole units. Metal complexes of porphyrins, as well as those of corrinoids with the one-carbon shorter ring structure, play important biological roles. They include iron-containing heme, magnesium-containing chlorophyll, nickel-containing coenzyme F430 and cobalt-containing cobamide (such as vitamin B12 coenzyme) as shown in this map.

Heme biosynthesis, plants and bacteria, glutamate => heme (module M00121, complete in this genome):
1. L-Glutamate => L-Glutamyl-tRNA(Glu). tRNA(Glu) + L-Glutamate + ATP <=> L-Glutamyl-tRNA(Glu) + Diphosphate + AMP (R05578, EC 6.1.1.17). Catalysed by glutamyl-tRNA synthetase: gltX (P6287_13880).
2. L-Glutamyl-tRNA(Glu) => (S)-4-Amino-5-oxopentanoate. L-Glutamyl-tRNA(Glu) + NADPH + H+ <=> (S)-4-Amino-5-oxopentanoate + tRNA(Glu) + NADP+ (R04109, EC 1.2.1.70). Catalysed by glutamyl-tRNA reductase: hemA (P6287_11195).
3. (S)-4-Amino-5-oxopentanoate => 5-Aminolevulinate. 5-Aminolevulinate <=> (S)-4-Amino-5-oxopentanoate (R02272, EC 5.4.3.8). Catalysed by glutamate-1-semialdehyde 2,1-aminomutase: hemL (P6287_03850).
4. 5-Aminolevulinate => Porphobilinogen. 2 5-Aminolevulinate <=> Porphobilinogen + 2 H2O (R00036, EC 4.2.1.24). Catalysed by porphobilinogen synthase: hemB (P6287_18135).
5. Porphobilinogen => Hydroxymethylbilane. 4 Porphobilinogen + H2O <=> Hydroxymethylbilane + 4 Ammonia (R00084, EC 2.5.1.61). Catalysed by hydroxymethylbilane synthase: hemC (P6287_00845).
6. Hydroxymethylbilane => Uroporphyrinogen III. Hydroxymethylbilane <=> Uroporphyrinogen III + H2O (R03165, EC 4.2.1.75). Catalysed by uroporphyrinogen-III synthase: hemD (P6287_00840).
7. Uroporphyrinogen III => Coproporphyrinogen III. Uroporphyrinogen III <=> Coproporphyrinogen III + 4 CO2 (R03197, EC 4.1.1.37). Catalysed by uroporphyrinogen decarboxylase: hemE (P6287_01200).
8. Coproporphyrinogen III => Protoporphyrinogen IX. Coproporphyrinogen III + Oxygen <=> Protoporphyrinogen IX + 2 CO2 + 2 H2O (R03220, EC 1.3.3.3). Catalysed by coproporphyrinogen III oxidase: hemF (P6287_14020). Alternatively: Coproporphyrinogen III + 2 S-Adenosyl-L-methionine <=> Protoporphyrinogen IX + 2 CO2 + 2 L-Methionine + 2 5'-Deoxyadenosine (R06895, EC 1.3.98.3). Catalysed by oxygen-independent coproporphyrinogen III oxidase: hemN (P6287_19440).
9. Protoporphyrinogen IX => Protoporphyrin. Protoporphyrinogen IX + 3 Quinone <=> Protoporphyrin + 3 Hydroquinone (R09489, EC 1.3.5.3). Catalysed by menaquinone-dependent protoporphyrinogen oxidase: hemG (P6287_01060).
10. Protoporphyrin => Heme. Protoporphyrin + Fe2+ <=> Heme + 2 H+ (R00310, EC 4.98.1.1). Catalysed by protoporphyrin/coproporphyrin ferrochelatase: hemH (P6287_05155).

Siroheme biosynthesis, glutamyl-tRNA => siroheme (module M00846, complete in this genome):
1. L-Glutamyl-tRNA(Glu) => (S)-4-Amino-5-oxopentanoate. Reaction R04109 (hemA), as in step 2 of module M00121.
2. (S)-4-Amino-5-oxopentanoate => 5-Aminolevulinate. Reaction R02272 (hemL), as in step 3 of module M00121.
3. 5-Aminolevulinate => Porphobilinogen. Reaction R00036 (hemB), as in step 4 of module M00121.
4. Porphobilinogen => Hydroxymethylbilane. Reaction R00084 (hemC), as in step 5 of module M00121.
5. Hydroxymethylbilane => Uroporphyrinogen III. Reaction R03165 (hemD), as in step 6 of module M00121.
6. Uroporphyrinogen III => Precorrin 2. 2 S-Adenosyl-L-methionine + Uroporphyrinogen III <=> 2 S-Adenosyl-L-homocysteine + Precorrin 2 (R03194, EC 2.1.1.107). Catalysed by uroporphyrin-III C-methyltransferase / precorrin-2 dehydrogenase / sirohydrochlorin ferrochelatase: cysG (P6287_15215), cysG (P6287_17835); uroporphyrin-III C-methyltransferase: cobA (P6287_11080); uroporphyrin-III C-methyltransferase: hemX (P6287_00835).
7. Precorrin 2 => Sirohydrochlorin. Precorrin 2 + NAD+ <=> Sirohydrochlorin + NADH + H+ (R03947, EC 1.3.1.76). Catalysed by uroporphyrin-III C-methyltransferase / precorrin-2 dehydrogenase / sirohydrochlorin ferrochelatase: cysG.
8. Sirohydrochlorin => Siroheme. Siroheme + 2 H+ <=> Fe2+ + Sirohydrochlorin (R02864, EC 4.99.1.4). Catalysed by uroporphyrin-III C-methyltransferase / precorrin-2 dehydrogenase / sirohydrochlorin ferrochelatase: cysG.

Further reactions:
  Cob(II)yrinate a,c diamide => Adenosyl cobyrinate a,c diamide. 2 ATP + 2 Cob(II)yrinate a,c diamide + [Reduced NADPH---hemoprotein reductase] <=> 2 Triphosphate + 2 Adenosyl cobyrinate a,c diamide + [Oxidized NADPH---hemoprotein reductase] (R12184, EC 2.5.1.17). Catalysed by cob(I)alamin adenosyltransferase: cobO (P6287_10295).
  Coproporphyrin III => Fe-coproporphyrin III. Fe-coproporphyrin III + 2 H+ <=> Coproporphyrin III + Fe2+ (R11329, EC 4.99.1.9). Catalysed by protoporphyrin/coproporphyrin ferrochelatase: hemH.
  Cob(I)yrinate a,c diamide => Adenosyl cobyrinate a,c diamide. Cob(I)yrinate a,c diamide + ATP <=> Adenosyl cobyrinate a,c diamide + Triphosphate (R05220, EC 2.5.1.17). Catalysed by cob(I)alamin adenosyltransferase: cobO.
  Uroporphyrinogen I => Coproporphyrinogen I. Uroporphyrinogen I <=> Coproporphyrinogen I + 4 CO2 (R04972, EC 4.1.1.37). Catalysed by uroporphyrinogen decarboxylase: hemE.
  Fe2+ => Fe3+. Oxygen + 4 Fe2+ + 4 H+ <=> 4 Fe3+ + 2 H2O (R00078, EC 1.16.3.1). Catalysed by bacterioferritin: bfr (P6287_17630).
  Heme => Heme O. Heme + H2O + trans,trans-Farnesyl diphosphate <=> Heme O + Diphosphate (R07411, EC 2.5.1.141). Catalysed by heme o synthase: cyoE (P6287_04895).
  Cob(I)alamin => Cobamide coenzyme. ATP + Cob(I)alamin <=> Triphosphate + Cobamide coenzyme (R01492, EC 2.5.1.17). Catalysed by cob(I)alamin adenosyltransferase: cobO.
  Cobinamide => Adenosyl cobinamide. ATP + Cobinamide <=> Triphosphate + Adenosyl cobinamide (R07268, EC 2.5.1.17). Catalysed by cob(I)alamin adenosyltransferase: cobO.

Modules complete in this genome:
  Heme biosynthesis, plants and bacteria, glutamate => heme (M00121)
  Siroheme biosynthesis, glutamyl-tRNA => siroheme (M00846)
